One subsystem of BiGGr 562_46747, a genome-scale metabolic model of Escherichia coli (genome 562.46747): 5 reactions and 5 genes.
The model file names no subsystems; reactions are grouped by the subsystem or pathway that their identifiers have in BiGG, VMH, KEGG or MetaCyc, so a group may be only a fragment of its pathway.

reaction | equation | compartment | EC | gene rule | PMID
N-acetylglucosamine kinase | N-acetyl-D-glucosamine + ATP(4-) => N-acetyl-D-glucosamine 6-phosphate(2-) + ADP(3-) + hydron | cytosol | 2.7.1.59 | ELIBEJHI_03205 | -
L-alanyl-gamma-glutamate epimerase | L-alanyl-D-glutamate(1-) <=> L-alanyl-L-glutamate(1-) | cytosol | 5.1.1.20 | ELIBEJHI_02809 | -
L-alanyl-gamma-L-glutamate peptidase | L-alanyl-L-glutamate(1-) + water => L-alanine + L-glutamate(1-) | cytosol | 3.4.13.18 | ELIBEJHI_04495 | -
1,6-anhydrous-N-Acetylmuramate kinase | 1,6-anhydro-N-acetyl-beta-muramate + ATP(4-) + water => N-acetyl-beta-muramate 6-phosphate + ADP(3-) + hydron | cytosol | - | ELIBEJHI_02360 | -
D-alanine-D-alanine dipeptidase | D-alanyl-D-alanine zwitterion + water => 2 D-alanine | cytosol | 3.4.13.22 | ELIBEJHI_02617 | -

Genes: ELIBEJHI_03205, ELIBEJHI_02809, ELIBEJHI_04495, ELIBEJHI_02360, ELIBEJHI_02617

Subsystem: Murein Recycling